Rectum.out.p_ctg.gfa.seq.fa.len.circular.fa.137 (ParkinsonLab/ChickenGIT_modeling): sedoheptulose bisphosphate bypass
Organism: an organism or community that the file does not name
4 reactions and 1 gene.

1. D-fructose-1,6-bisphosphate D-glyceraldehyde-3-phosphate-lyase (glycerone-phosphate-forming) (rxn00786_c0), EC 4.1.2.13, 4.1.2.7
   D-fructose-1,6-bisphosphate <=> Glycerone-phosphate + Glyceraldehyde3-phosphate  (cytosol)
   Genes: Rectum_out_p_ctg_gfa_seq_fa_len_circular_569247_568321

2. Sedoheptulose 1,7-bisphosphate D-glyceraldehyde-3-phosphate-lyase (rxn01334_c0), EC 4.1.2.13, 4.1.2.7
   Sedoheptulose 1,7-bisphosphate <=> Glycerone-phosphate + D-Erythrose4-phosphate  (cytosol)
   Genes: Rectum_out_p_ctg_gfa_seq_fa_len_circular_569247_568321

3. D-Fructose 1-phosphate D-glyceraldehyde-3-phosphate-lyase (rxn01870_c0), EC 4.1.2.13, 4.1.2.7
   D-fructose-1-phosphate <=> Glycerone-phosphate + D-Glyceraldehyde  (cytosol)
   Genes: Rectum_out_p_ctg_gfa_seq_fa_len_circular_569247_568321

4. beta-D-fructose-1,6-bisphosphate D-glyceraldehyde-3-phosphate-lyase (glycerone-phosphate-forming) (rxn15116_c0), EC 4.1.2.13, 4.1.2.7
   1,6-di-O-phosphonato-beta-D-fructofuranose <=> Glycerone-phosphate + Glyceraldehyde3-phosphate  (cytosol)
   Genes: Rectum_out_p_ctg_gfa_seq_fa_len_circular_569247_568321